One subsystem of blankName (saracardoso/Metabolic_Models), a genome-scale metabolic model of Homo sapiens: 63 reactions and 99 genes.

reaction | equation | compartment | EC | gene rule | PMID
MAR06632 | NADP+ + retinol => H+ + NADPH + retinal | endoplasmic reticulum | 1.1.1.300 | RDH11 or DHRS9 or RDH8 or RDH10 or RDH12 or DHRS3 | -
MAR06647 | H2O + NAD+ + retinal => 2 H+ + NADH + retinoate | endoplasmic reticulum | 1.2.1.36 | ALDH1A2 or ALDH1A1 | - Closed in the default model.
MAR06658 | H+ + NADPH + O2 + retinoate => 18-hydroxy-all-trans-retinoate + H2O + NADP+ | endoplasmic reticulum | 1.14.14.1 | CYP3A43 or CYP2D6 or CYP3A5 or CYP2C18 or CYP2E1 or CYP2J2 or CYP19A1 or CYP1B1 or CYP2C9 or CYP2C8 or CYP1A1 or CYP1A2 or CYP4B1 or CYP2U1 or CYP3A4 or CYP3A7 or CYP2C19 or CYP2S1 or CYP4F11 or CYP4Z1 or CYP4F12 or CYP4X1 or CYP4F8 or CYP2B6 or CYP2F1 or CYP2A13 or CYP2A7 or CYP2A6 | 12091498, 10823918
MAR06660 | 9-cis-retinoate <=> retinoate | endoplasmic reticulum | - | - | 9647871
MAR06662 | 13-cis-retinoate <=> retinoate | endoplasmic reticulum | - | - | 9647871
MAR06674 | 13-cis-retinal + H2O + NAD+ <=> 2 H+ + NADH + retinoate | endoplasmic reticulum | 1.2.1.36 | ALDH1A2 or ALDH1A1 | 10559215
MAR06701 | H+ + NADPH + O2 + retinoate => 4-hydroxy-all-trans-retinoate + H2O + NADP+ | endoplasmic reticulum | 1.14.-.- | CYP26A1 | -
MAR06703 | 4-hydroxy-all-trans-retinoate + H+ + NADPH + O2 => 4-oxo-all-trans-retinoate + 2 H2O + NADP+ | endoplasmic reticulum | 1.14.-.- | CYP26B1 | -
MAR08713 | retinoate + UDP-glucuronate => retinoyl-glucuronide + UDP | endoplasmic reticulum | 2.4.1.17 | UGT1A1 or UGT1A8 or UGT1A10 | -
MAR06649 | H+ + NADPH + O2 + retinal => 4-OH-retinal + H2O + NADP+ | endoplasmic reticulum | 1.14.14.1 | CYP1A2 | 9647871
MAR06650 | retinal => 9-cis-retinal | endoplasmic reticulum | - | RBP2 or RBP1 | 9647871 Closed in the default model.
MAR06652 | 9-cis-retinal + H2O + NAD+ <=> 9-cis-retinoate + 2 H+ + NADH | endoplasmic reticulum | 1.2.1.36 | ALDH1A2 or ALDH1A1 | 11007799, 11279029, 10559215
MAR06665 | 9-cis-retinoate + NADPH + O2 => 4-oxo-9-cis-retinoate + H+ + H2O + NADP+ | endoplasmic reticulum | 1.14.-.- | CYP26B1 | 12091498, 10823918
MAR06669 | 4-oxo-9-cis-retinoate + UDP-glucuronate => 4-oxo-9-cis-retinoyl-beta-glucuronide + UDP | endoplasmic reticulum | 2.4.1.17 | UGT2B10 or UGT2A3 or UGT2B28 or UGT3A1 or UGT2B4 or UGT1A6 or UGT3A2 or UGT2B7 or UGT2A1 or UGT2B15 or UGT2B17 or UGT2B11 or UGT1A5 or UGT1A9 or UGT1A1 or UGT1A8 or UGT1A10 or UGT1A3 or UGT1A7 or UGT1A4 | 8295481
MAR06654 | 9-cis-retinal + H+ + NADPH + O2 => 4-OH-9-cis-retinal + H2O + NADP+ | endoplasmic reticulum | 1.14.14.1 | CYP1A2 | 9647871
MAR06656 | 4-OH-9-cis-retinal + H+ + NADPH + O2 => 4-oxo-9-cis-retinal + 2 H2O + NADP+ | endoplasmic reticulum | 1.14.14.1 | CYP1A2 | -
MAR06673 | 13-cis-retinal <=> retinal | endoplasmic reticulum | - | - | 9647871
MAR06633 | NAD+ + retinol => H+ + NADH + retinal | endoplasmic reticulum | 1.1.1.1, 1.1.1.105 | HSD17B6 or RDH5 or ADHFE1 or SDR16C5 or ADH6 or ADH1A or ADH7 or ADH1B or ADH5 or ADH4 or ADH1C | - Closed in the default model.
MAR06636 | H2O + retinyl-ester => H+ + retinol + fatty acid pool | cytosol | 3.1.1.1, 3.1.1.3 | PNPLA4 or LIPE or PNPLA3 or LIPG or AADAC or DAGLA or RBP4 or CES5A or DAGLB or LIPC or CEL or CES3 or CES2 or PNLIP or PNPLA2 or LIPF or PNLIPRP1 or CES1 or PNLIPRP3 or PNLIPRP2 | - Closed in the default model.
MAR06630 | NADP+ + retinol => H+ + NADPH + retinal | cytosol | 1.1.1.300 | RDH11 or DHRS9 or RDH8 or RDH10 or RDH12 or DHRS3 | - Closed in the default model.
MAR06646 | H2O + NAD+ + retinal => 2 H+ + NADH + retinoate | cytosol | 1.2.1.36 | ALDH1A2 or ALDH1A1 | - Closed in the default model.
MAR06657 | H+ + NADPH + O2 + retinoate => 18-hydroxy-all-trans-retinoate + H2O + NADP+ | cytosol | 1.14.14.1 | CYP3A43 or CYP2D6 or CYP3A5 or CYP2C18 or CYP2E1 or CYP2J2 or CYP19A1 or CYP1B1 or CYP2C9 or CYP2C8 or CYP1A1 or CYP1A2 or CYP4B1 or CYP2U1 or CYP3A4 or CYP3A7 or CYP2C19 or CYP2S1 or CYP4F11 or CYP4Z1 or CYP4F12 or CYP4X1 or CYP4F8 or CYP2B6 or CYP2F1 or CYP2A13 or CYP2A7 or CYP2A6 | 12091498, 10823918
MAR06659 | 9-cis-retinoate <=> retinoate | cytosol | - | - | 9647871
MAR06661 | 13-cis-retinoate <=> retinoate | cytosol | - | GSTM1 | 9647871
MAR06700 | H+ + NADPH + O2 + retinoate => 4-hydroxy-all-trans-retinoate + H2O + NADP+ | cytosol | 1.14.-.- | CYP26A1 | -
MAR06702 | 4-hydroxy-all-trans-retinoate + H+ + NADPH + O2 => 4-oxo-all-trans-retinoate + 2 H2O + NADP+ | cytosol | 1.14.-.- | CYP26B1 | -
MAR08698 | 2 H+ + NADPH + retinoate => H2O + NADP+ + retinal | cytosol | - | - | - Closed in the default model.
MAR06648 | H+ + NADPH + O2 + retinal => 4-OH-retinal + H2O + NADP+ | cytosol | 1.14.14.1 | CYP1A2 | 9647871
MAR06651 | retinal => 11-cis-retinal | cytosol | - | RBP2 or RBP1 | - Closed in the default model.
MAR06638 | 11-cis-retinal + H+ + NADH => 11-cis-retinol + NAD+ | cytosol | 1.1.1.105 | HSD17B6 or RDH5 or RDH16 or RLBP1 or DHRS4 or SDR16C5 or DHRS4L2 or RBP3 | - Closed in the default model.
MAR08711 | 11-cis-retinol <=> retinol | cytosol | - | - | -
MAR06631 | NAD+ + retinol => H+ + NADH + retinal | cytosol | 1.1.1.1, 1.1.1.105 | HSD17B6 or RDH5 or ADHFE1 or SDR16C5 or ADH6 or ADH1A or ADH7 or ADH1B or ADH5 or ADH4 or ADH1C | - Closed in the default model.
MAR06690 | APE + H+ + H2O <=> PE-LD pool + retinal | cytosol | - | - | -
MAR06691 | A2PE-H2 + H2O <=> APE + H+ + retinal | cytosol | - | - | -
MAR08702 | 9-cis-retinal <=> retinal | cytosol | - | - | -
MAR06634 | NADPH + O2 + retinol => 4-oxoretinol + H+ + H2O + NADP+ | cytosol | 1.14.-.- | CYP26A1 | -
MAR06641 | H+ + NADPH + O2 + retinol => 4-hydroxyvitamin A1 + H2O + NADP+ | cytosol | 1.14.-.- | CYP26B1 | 9581846
MAR06643 | retinol => 9-cis-retinol | cytosol | - | RBP2 or RBP1 | -
MAR06645 | retinol => 13-cis-retinol | cytosol | - | RBP2 or RBP1 | - Closed in the default model.
MAR08709 | 11-cis-retinal + H+ + NADPH => 11-cis-retinol + NADP+ | cytosol | 1.1.1.105 | HSD17B6 or RDH5 or RDH16 or RLBP1 or DHRS4 or SDR16C5 or DHRS4L2 or RBP3 | - Closed in the default model.
MAR08700 | H+ + NADPH + O2 + retinoate => 4-hydroxyretinoic acid + H2O + NADP+ | cytosol | - | CYP2J2 or CYP2C9 or CYP2C8 | - Closed in the default model.
MAR06637 | H2O + retinyl-ester => 11-cis-retinol + H+ + fatty acid pool | cytosol | 3.1.1.64 | RPE65 | - Closed in the default model.
MAR06642 | H+ + NADPH + O2 + retinol => 4-hydroxyvitamin A1 + H2O + NADP+ | endoplasmic reticulum | 1.14.-.- | CYP26B1 | 9581846
MAR06644 | 9-cis-retinal + H+ + NADH => 9-cis-retinol + NAD+ | cytosol | 1.1.1.105 | HSD17B6 or RDH5 or RDH16 or RLBP1 or DHRS4 or SDR16C5 or DHRS4L2 or RBP3 | - Closed in the default model.
MAR06653 | 9-cis-retinal + H+ + NADPH + O2 => 4-OH-9-cis-retinal + H2O + NADP+ | cytosol | 1.14.14.1 | CYP1A2 | 9647871
MAR06655 | 4-OH-9-cis-retinal + H+ + NADPH + O2 => 4-oxo-9-cis-retinal + 2 H2O + NADP+ | cytosol | 1.14.14.1 | CYP1A2 | -
MAR06664 | 9-cis-retinoate + NADPH + O2 => 4-oxo-9-cis-retinoate + H+ + H2O + NADP+ | cytosol | 1.14.-.- | CYP26B1 | 12091498, 10823918
MAR06668 | 4-oxo-9-cis-retinoate + UDP-glucuronate <=> 4-oxo-9-cis-retinoyl-beta-glucuronide + UDP | cytosol | 2.4.1.17 | UGT2B10 or UGT2A3 or UGT2B28 or UGT3A1 or UGT2B4 or UGT1A6 or UGT3A2 or UGT2B7 or UGT2A1 or UGT2B15 or UGT2B17 or UGT2B11 or UGT1A5 or UGT1A9 or UGT1A1 or UGT1A8 or UGT1A10 or UGT1A3 or UGT1A7 or UGT1A4 | 8295481
MAR06672 | 13-cis-retinal => retinal | cytosol | - | - | 9647871 Closed in the default model.
MAR06675 | 13-cis-retinal + H2O + NAD+ => 13-cis-retinoate + 2 H+ + NADH | cytosol | 1.2.1.36 | ALDH1A2 or ALDH1A1 | 10559215, 11007799 Closed in the default model.
MAR06679 | 13-cis-retinoate + UDP-glucuronate => 13-cis-retinoyl-glucuronide + UDP | cytosol | 2.4.1.17 | UGT2B10 or UGT2A3 or UGT2B28 or UGT3A1 or UGT2B4 or UGT1A6 or UGT3A2 or UGT2B7 or UGT2A1 or UGT2B15 or UGT2B17 or UGT2B11 or UGT1A5 or UGT1A9 or UGT1A1 or UGT1A8 or UGT1A10 or UGT1A3 or UGT1A7 or UGT1A4 | 10702251
MAR06687 | 13-cis-retinoate + H+ + NADPH + O2 => 5,8-epoxy-13-cis-retinoate + H2O + NADP+ | cytosol | 1.14.-.- | CYP26B1 | 11221542
MAR08699 | 13-cis-retinal + H2O + NADP+ <=> 13-cis-retinoate + 2 H+ + NADPH | cytosol | - | - | -
MAR06676 | 13-cis-retinal + H2O + NAD+ => 13-cis-retinoate + 2 H+ + NADH | endoplasmic reticulum | 1.2.1.36 | ALDH1A2 or ALDH1A1 | 10559215, 11007799 Closed in the default model.
MAR06680 | 13-cis-retinoate + UDP-glucuronate => 13-cis-retinoyl-beta-D-glucuronide + UDP | endoplasmic reticulum | 2.4.1.17 | UGT2B10 or UGT2A3 or UGT2B28 or UGT3A1 or UGT2B4 or UGT1A6 or UGT3A2 or UGT2B7 or UGT2A1 or UGT2B15 or UGT2B17 or UGT2B11 or UGT1A5 or UGT1A9 or UGT1A1 or UGT1A8 or UGT1A10 or UGT1A3 or UGT1A7 or UGT1A4 | 10702251
MAR06682 | 13-cis-retinoate + H+ + NADPH + O2 => 4-oxo-13-cis-retinoate + H2O + NADP+ | endoplasmic reticulum | 1.14.-.- | CYP26B1 | 12091498, 10823918
MAR08717 | 13-cis-retinoate + UDP-glucuronate => 13-cis-retinoyl-glucuronide + UDP | endoplasmic reticulum | 2.4.1.17 | UGT1A1 or UGT1A8 or UGT1A10 | - Closed in the default model.
MAR06677 | 13-cis-retinal + H+ + NADPH + O2 => 4-OH-13-cis-retinal + H2O + NADP+ | cytosol | 1.14.-.- | CYP26A1 | 9647871
MAR06678 | 13-cis-retinal + H+ + NADPH + O2 => 4-OH-13-cis-retinal + H2O + NADP+ | endoplasmic reticulum | 1.14.-.- | CYP26A1 | 9647871
MAR06692 | A2PE-H2 + FAD <=> A2PE + FADH2 | cytosol | - | - | -
MAR06693 | A2PE + H2O <=> H+ + N-retinylidene-N-retinylethanolamine + phosphatidate-LD-PE pool | cytosol | - | - | -
MAR08697 | beta-carotene + O2 => 2 retinal | cytosol | 3.1.6.14 | BCO1 | -
MAR08710 | 13-cis-retinal + H+ + NADH => 13-cis-retinol + NAD+ | cytosol | 1.1.1.315 | RDH5 | - Closed in the default model.

Genes: RDH11, DHRS9, RDH8, RDH10, RDH12, DHRS3, HSD17B6, RDH5, ADHFE1, SDR16C5, ADH6, ADH1A, ADH7, ADH1B, ADH5, ADH4, ADH1C, CYP26A1, PNPLA4, LIPE, PNPLA3, LIPG, AADAC, DAGLA, RBP4, CES5A, DAGLB, LIPC, CEL, CES3, CES2, PNLIP, PNPLA2, LIPF, PNLIPRP1, CES1, PNLIPRP3, PNLIPRP2, RPE65, RDH16, RLBP1, DHRS4, DHRS4L2, RBP3, CYP26B1, RBP2, RBP1, ALDH1A2, ALDH1A1, CYP1A2, CYP3A43, CYP2D6, CYP3A5, CYP2C18, CYP2E1, CYP2J2, CYP19A1, CYP1B1, CYP2C9, CYP2C8, CYP1A1, CYP4B1, CYP2U1, CYP3A4, CYP3A7, CYP2C19, CYP2S1, CYP4F11, CYP4Z1, CYP4F12, CYP4X1, CYP4F8, CYP2B6, CYP2F1, CYP2A13, CYP2A7, CYP2A6, GSTM1, UGT2B10, UGT2A3, UGT2B28, UGT3A1, UGT2B4, UGT1A6, UGT3A2, UGT2B7, UGT2A1, UGT2B15, UGT2B17, UGT2B11, UGT1A5, UGT1A9, UGT1A1, UGT1A8, UGT1A10, UGT1A3, UGT1A7, UGT1A4, BCO1

Subsystem: Retinol metabolism